One subsystem of E. coli iJR904 (bioasp/meneco-pp), a genome-scale metabolic model of an organism or community that the file does not name: 9 reactions.
The model file names no subsystems; reactions are grouped by the subsystem or pathway that their identifiers have in BiGG, VMH, KEGG or MetaCyc, so a group may be only a fragment of its pathway.

1. Glucose 6-phosphate dehydrogenase, EC 1.1.1.363, 1.1.1.49
   D-Glucose 6-phosphate + NADP+ <=> H+ + NADPH + 6-phospho-D-glucono-1,5-lactone  (cytosol)

2. 6-phosphogluconolactonase, EC 3.1.1.31
   6-phospho-D-glucono-1,5-lactone + H2O => H+ + 6-Phospho-D-gluconate  (cytosol)

3. 6-phosphogluconate dehydratase, EC 4.2.1.12
   6-Phospho-D-gluconate => 2-Dehydro-3-deoxy-D-gluconate 6-phosphate + H2O  (cytosol)

4. 2-dehydro-3-deoxy-phosphogluconate aldolase, EC 4.1.2.14, 4.1.2.55
   2-Dehydro-3-deoxy-D-gluconate 6-phosphate => Pyruvate + Glyceraldehyde 3-phosphate  (cytosol)

5. Transaldolase, EC 2.2.1.2
   Glyceraldehyde 3-phosphate + Sedoheptulose 7-phosphate <=> D-Fructose 6-phosphate + D-Erythrose 4-phosphate  (cytosol)

6. Transketolase, EC 2.2.1.1
   D-Erythrose 4-phosphate + xu5p-D <=> D-Fructose 6-phosphate + Glyceraldehyde 3-phosphate  (cytosol)

7. Transketolase, EC 2.2.1.1
   Alpha-D-Ribose 5-phosphate + xu5p-D <=> Sedoheptulose 7-phosphate + Glyceraldehyde 3-phosphate  (cytosol)

8. Ribose-5-phosphate isomerase, EC 5.3.1.6
   Alpha-D-Ribose 5-phosphate <=> ru5p-D  (cytosol)

9. Ribulose 5-phosphate 3-epimerase, EC 5.1.3.1
   ru5p-D <=> xu5p-D  (cytosol)

Subsystem: Pentose phosphate pathway